A KEGG organism pathway
Organism: Microbacterium sp. J1-1 (Prokaryotes > Bacteria > Actinomycetota > Microbacterium)
The steps and any description are KEGG's general ones. This genome's genes are matched to them by orthology.
Only part of this genome's gene assignments is listed here.

[Reaction sequence 1 (genes listed for only part of it)]
Step 1: D-Fructose 6-phosphate => D-Glucosamine 6-phosphate. L-Glutamine + D-Fructose 6-phosphate <=> L-Glutamate + D-Glucosamine 6-phosphate (R00768, EC 2.6.1.16). Catalysed by glutamine---fructose-6-phosphate transaminase (isomerizing): glmS (LRQ07_04265).
Step 2: D-Glucosamine 6-phosphate => alpha-D-Glucosamine 1-phosphate. Reaction R02060.
Step 3: alpha-D-Glucosamine 1-phosphate => N-Acetyl-alpha-D-glucosamine 1-phosphate. Acetyl-CoA + alpha-D-Glucosamine 1-phosphate <=> CoA + N-Acetyl-alpha-D-glucosamine 1-phosphate (R05332, EC 2.3.1.157). Catalysed by bifunctional UDP-N-acetylglucosamine pyrophosphorylase / glucosamine-1-phosphate N-acetyltransferase: glmU (LRQ07_12165).
Step 4: N-Acetyl-alpha-D-glucosamine 1-phosphate => UDP-N-acetyl-alpha-D-glucosamine. UTP + N-Acetyl-alpha-D-glucosamine 1-phosphate <=> Diphosphate + UDP-N-acetyl-alpha-D-glucosamine (R00416, EC 2.7.7.23). Catalysed by bifunctional UDP-N-acetylglucosamine pyrophosphorylase / glucosamine-1-phosphate N-acetyltransferase: glmU.
Step 5: UDP-N-acetyl-alpha-D-glucosamine => UDP-N-acetyl-3-(1-carboxyvinyl)-D-glucosamine. Phosphoenolpyruvate + UDP-N-acetyl-alpha-D-glucosamine <=> UDP-N-acetyl-3-(1-carboxyvinyl)-D-glucosamine + Orthophosphate (R00660, EC 2.5.1.7). Catalysed by UDP-N-acetylglucosamine 1-carboxyvinyltransferase: murA (LRQ07_07960).
Step 6: UDP-N-acetyl-3-(1-carboxyvinyl)-D-glucosamine => UDP-N-acetylmuramate. Reaction R03191 or R03192.

[Reaction sequence 2]
Step 1: alpha-D-Glucose => alpha-D-Glucose 6-phosphate. ATP + alpha-D-Glucose <=> ADP + alpha-D-Glucose 6-phosphate (R01786, EC 2.7.1.2). Catalysed by glucokinase: LRQ07_16330.
Step 2: alpha-D-Glucose 6-phosphate => D-Glucose 1-phosphate. D-Glucose 1-phosphate <=> alpha-D-Glucose 6-phosphate (R00959, EC 5.4.2.2). Catalysed by phosphoglucomutase: pgm (LRQ07_15135).
Step 3: D-Glucose 1-phosphate => UDP-glucose. UTP + D-Glucose 1-phosphate <=> Diphosphate + UDP-glucose (R00289, EC 2.7.7.9). Catalysed by UTP--glucose-1-phosphate uridylyltransferase: galU (LRQ07_12605).

[Further reactions]
* UDP-N-acetyl-alpha-D-glucosamine => UDP-2-acetamido-2,6-dideoxy-beta-L-arabino-hexos-4-ulose. UDP-N-acetyl-alpha-D-glucosamine <=> UDP-2-acetamido-2,6-dideoxy-beta-L-arabino-hexos-4-ulose + H2O (R09697, EC 4.2.1.115). Catalysed by UDP-N-acetylglucosamine 4,6-dehydratase: pseB (LRQ07_06380).
* alpha-D-Galactose => alpha-D-Galactose 1-phosphate. ATP + alpha-D-Galactose <=> ADP + alpha-D-Galactose 1-phosphate (R01092, EC 2.7.1.6). Catalysed by galactokinase: galK (LRQ07_15175).
* D-Glucose 1-phosphate => ADP-glucose. ATP + D-Glucose 1-phosphate <=> Diphosphate + ADP-glucose (R00948, EC 2.7.7.27). Catalysed by glucose-1-phosphate adenylyltransferase: LRQ07_09555.
* UDP-2,3-diacetamido-2,3-dideoxy-alpha-D-mannuronate <=> UDP-2,3-dideoxy-2-acetamido-3-acetamidino-alpha-D-mannuronic acid (R12586). Catalysed by aminotransferase: LRQ07_06465.

The pathway described above: Biosynthesis of nucleotide sugars - Microbacterium sp. J1-1
KEGG pathway micj01250
Class: Pathway map

[Modules complete in this genome]
* UDP-Glc biosynthesis, Glc => UDP-Glc (M00549)
* UDP-Gal biosynthesis, Gal => UDP-Gal (M00554)
* UDP-GlcNAc biosynthesis, prokaryotes, Fru-6P => UDP-GlcNAc (M00909)
* UDP-MurNAc biosynthesis, Fru-6P => UDP-MurNAc (M00995)
